One subsystem of AGORA2 Staphylococcus aureus subsp aureus 21345, a genome-scale metabolic model of Staphylococcus aureus subsp aureus 21345, version 2.01: 160 reactions and 21 genes.

reaction | equation | compartment | EC | gene rule | PMID
14-methyl-hexa-decanoyl-ACP[acyl-carrier-protein] transferase | 14-methyl-hexa-decanoyl-ACP + CoA <=> acyl carrier protein + fa12coa,Anteiso-C17:0 CoA Anteisoheptadecanoyl-CoA | cytosol | 2.3.1.180 | SA21345_RS16120 | -
2-methylbutanoyl-CoA[acyl-carrier-protein] transferase | 2-methylbutanoyl-CoA(4-) + acyl carrier protein <=> 2-methylbutanoyl-ACP,2-methylbutyryl-ACP + CoA | cytosol | 2.3.1.180 | SA21345_RS16120 | -
12-methyl-tetra-decanoyl-ACP[acyl-carrier-protein] transferase | 12-methyl-tetra-decanoyl-ACP + CoA <=> acyl carrier protein + fa4coa,Anteiso-C15:0 CoA Anteisopentadecanoyl-CoA | cytosol | 2.3.1.180 | SA21345_RS16120 | -
2-methylpropionyl-CoA[acyl-carrier-protein] transferase | acyl carrier protein + isobutyryl-CoA(4-) <=> 2-methylpropionyl-ACP,isobutyryl-ACP + CoA | cytosol | 2.3.1.180 | SA21345_RS16120 | -
14-methyl-pentadecanoyl-ACP[acyl-carrier-protein] transferase | 14-methyl-pentadecanoyl-ACP + CoA <=> acyl carrier protein + fa6coa,Iso-C16:0 CoA Isohexadecanoyl-CoA | cytosol | 2.3.1.180 | SA21345_RS16120 | -
15-methyl-hexa-decanoyl-ACP[acyl-carrier-protein] transferase | 15-methyl-hexa-decanoyl-ACP + CoA <=> acyl carrier protein + fa11coa, Iso-C17:0 CoA Isoheptadecanoyl-CoA | cytosol | 2.3.1.180 | SA21345_RS16120 | -
13-methyl-tetra-decanoyl-ACP[acyl-carrier-protein] transferase | 13-methyl-tetra-decanoyl-ACP + CoA <=> acyl carrier protein + fa3coa,Iso-C15:0 CoA Isopentadecanoyl-CoA | cytosol | 2.3.1.180 | SA21345_RS16120 | -
12-methyl-tridecanoyl-ACP[acyl-carrier-protein] transferase | 12-methyl-tridecanoyl-ACP + CoA <=> acyl carrier protein + fa1coa,Iso-C14:0 CoA Isotetradecanoyl-CoA | cytosol | 2.3.1.180 | SA21345_RS16120 | -
3-methylbutanoyl-CoA[acyl-carrier-protein] transferase | acyl carrier protein + Isovaleryl-CoA <=> 3-methylbutanoyl-ACP,isovaleryl-ACP + CoA | cytosol | 2.3.1.180 | SA21345_RS16120 | -
hexadecanoyl-ACP[acyl-carrier-protein] transferase | CoA + Palmitoyl-ACP (n-C16:0ACP) <=> acyl carrier protein + Palmitoyl-CoA (n-C16:0CoA) | cytosol | 2.3.1.180 | SA21345_RS16120 | -
stearyl-ACP[acyl-carrier-protein] transferase | CoA + Octadecanoyl-ACP (n-C18:0ACP) <=> acyl carrier protein + Stearoyl-CoA (n-C18:0CoA) | cytosol | 2.3.1.180 | SA21345_RS16120 | -
tetradecanoyl-ACP[acyl-carrier-protein] transferase | CoA + Myristoyl-ACP (n-C14:0ACP) <=> acyl carrier protein + Tetradecanoyl-CoA (n-C14:0CoA) | cytosol | 2.3.1.180 | SA21345_RS16120 | -
myristoyl-1-acylglycerol-3-phosphate O-acyltransferase | 1-tetradecanoyl-sn-glycerol 3-phosphate + Tetradecanoyl-CoA (n-C14:0CoA) => CoA + 1,2-ditetradecanoyl-sn-glycerol 3-phosphate | cytosol | 2.3.1.51 | SA21345_RS10255 | -
CDP-diacylglycerol synthetase (n-C14:0) | CTP + H+ + 1,2-ditetradecanoyl-sn-glycerol 3-phosphate => CDP-1,2-ditetradecanoylglycerol + Diphosphate | cytosol | 2.7.7.41 | SA21345_RS15965 | -
Phosphatidylglycerol synthase (n-C14:0) | CDP-1,2-ditetradecanoylglycerol + Glycerol 3-phosphate => CMP + H+ + Phosphatidylglycerophosphate (ditetradecanoyl, n-C14:0) | cytosol | 2.7.8.5 | SA21345_RS15855 | -
stearoyl-1-acylglycerol-3-phosphate O-acyltransferase | 1-octadecanoyl-sn-glycerol 3-phosphate + Stearoyl-CoA (n-C18:0CoA) => CoA + 1,2-dioctadecanoyl-sn-glycerol 3-phosphate | cytosol | 2.3.1.51 | SA21345_RS10255 | -
CDP-diacylglycerol synthetase (n-C18:0) | CTP + H+ + 1,2-dioctadecanoyl-sn-glycerol 3-phosphate => CDP-1,2-dioctadecanoylglycerol + Diphosphate | cytosol | 2.7.7.41 | SA21345_RS15965 | -
Phosphatidylglycerol synthase (n-C18:0) | CDP-1,2-dioctadecanoylglycerol + Glycerol 3-phosphate => CMP + H+ + Phosphatidylglycerophosphate (dioctadecanoyl, n-C18:0) | cytosol | 2.7.8.5 | SA21345_RS15855 | -
phosphatidylglycerol phosphate phosphatase (n-C18:0) | H2O + Phosphatidylglycerophosphate (dioctadecanoyl, n-C18:0) => Phosphatidylglycerol (dioctadecanoyl, n-C18:0) + phosphate | cytosol | 3.1.3.27 | - | -
stearoyl-cardiolipin synthase | 2 Phosphatidylglycerol (dioctadecanoyl, n-C18:0) <=> cardiolipin (tetraoctadecanoyl, n-C18:0) + Glycerol | cytosol | 2.7.8.- | SA21345_RS05460 or SA21345_RS04245 | -
myristoyl-cardiolipin synthase | 2 Phosphatidylglycerol (ditetradecanoyl, n-C14:0) <=> cardiolipin (tetratetradecanoyl, n-C14:0) + Glycerol | cytosol | 2.7.8.- | SA21345_RS04245 or SA21345_RS05460 | -
palmitoyl-cardiolipin synthase | 2 Phosphatidylglycerol (dihexadecanoyl, n-C16:0) <=> cardiolipin (tetrahexadecanoyl, n-C16:0) + Glycerol | cytosol | 2.7.8.- | SA21345_RS04245 or SA21345_RS05460 | -
anteisopentadecanoyl-cardiolipin synthase | 2 Phosphatidylglycerol (12-methyl-tetradecanoyl, anteiso-C15) <=> cardiolipin (12-methyl-tetradecanoyl, anteiso-C15) + Glycerol | cytosol | 2.7.8.- | SA21345_RS04245 or SA21345_RS05460 | -
anteisoheptadecanoyl-cardiolipin synthase | 2 Phosphatidylglycerol (14-methyl-hexadecanoyl, anteiso-C17) <=> cardiolipin (14-methyl-hexadecanoyl, anteiso-C17) + Glycerol | cytosol | 2.7.8.- | SA21345_RS05460 or SA21345_RS04245 | -
isotetradecanoyl-cardiolipin synthase | 2 Phosphatidylglycerol (12-methyltridecanoyl, iso-C14) <=> cardiolipin (12-methyl-tridecanoyl, iso-C14) + Glycerol | cytosol | 2.7.8.- | SA21345_RS04245 or SA21345_RS05460 | -
isopentadecanoyl-cardiolipin synthase | 2 Phosphatidylglycerol (13-methyltetradecanoyl, iso-C15) <=> cardiolipin (13-methyl-tetradecanoyl, iso-C15) + Glycerol | cytosol | 2.7.8.- | SA21345_RS04245 or SA21345_RS05460 | -
isohexadecanoyl-cardiolipin synthase | 2 Phosphatidylglycerol (14-methylpentadecanoyl, iso-C16) <=> cardiolipin (14-methyl-pentadecanoyl, iso-C16) + Glycerol | cytosol | 2.7.8.- | SA21345_RS04245 or SA21345_RS05460 | -
isoheptadecanoyl-cardiolipin synthase | 2 Phosphatidylglycerol (15-methyl-hexadecanoyl, iso-C17) <=> cardiolipin (15-methyl-hexadecanoyl, iso-C17) + Glycerol | cytosol | 2.7.8.- | SA21345_RS05460 or SA21345_RS04245 | -
Glycerol Kinase | ATP + Glycerol => ADP + Glycerol 3-phosphate + H+ | cytosol | 2.7.1.30 | SA21345_RS15775 | -
glycerol-3-phosphate acyltransferase (C12:0) | Dodecanoyl-ACP (n-C12:0ACP) + Glycerol 3-phosphate => 1-acyl-sn-glycerol 3-phosphate(2-) + acyl carrier protein | cytosol | 2.3.1.15 | SA21345_RS16125 and SA21345_RS07090 | -
1-tetradecanoyl-sn-glycerol 3-phosphate O-acyltransferase (n-C12:0) | 1-acyl-sn-glycerol 3-phosphate(2-) + Dodecanoyl-ACP (n-C12:0ACP) => acyl carrier protein + 1,2-didodecanoyl-sn-glycerol 3-phosphate | cytosol | 2.3.1.51 | SA21345_RS10255 | -
CDP-diacylglycerol synthetase (n-C12:0) | CTP + H+ + 1,2-didodecanoyl-sn-glycerol 3-phosphate => CDP-1,2-didodecanoylglycerol + Diphosphate | cytosol | 2.7.7.41 | SA21345_RS15965 | -
Phosphatidylglycerol synthase (n-C12:0) | CDP-1,2-didodecanoylglycerol + Glycerol 3-phosphate => CMP + H+ + Phosphatidylglycerophosphate (didodecanoyl, n-C12:0) | cytosol | 2.7.8.5 | SA21345_RS15855 | -
Lysophospholipase L1 (2-acylglycerophosphotidate, n-C12:0) | 1-acyl-sn-glycerol 3-phosphate(2-) + H2O => laurate + Glycerol 3-phosphate + H+ | cytosol | 3.1.1.5 | SA21345_RS15765 or SA21345_RS10460 | -
glycerol-3-phosphate acyltransferase (C14:0) | Glycerol 3-phosphate + Myristoyl-ACP (n-C14:0ACP) => 1-tetradecanoyl-sn-glycerol 3-phosphate + acyl carrier protein | cytosol | 2.3.1.15 | SA21345_RS16125 and SA21345_RS07090 | -
1-tetradecanoyl-sn-glycerol 3-phosphate O-acyltransferase (n-C14:0) | 1-tetradecanoyl-sn-glycerol 3-phosphate + Myristoyl-ACP (n-C14:0ACP) => acyl carrier protein + 1,2-ditetradecanoyl-sn-glycerol 3-phosphate | cytosol | 2.3.1.51 | SA21345_RS10255 | -
Lysophospholipase L1 (2-acylglycerophosphotidate, n-C14:0) | 1-tetradecanoyl-sn-glycerol 3-phosphate + H2O => Glycerol 3-phosphate + H+ + tetradecanoate (n-C14:0) | cytosol | 3.1.1.5 | SA21345_RS15765 or SA21345_RS10460 | -
glycerol-3-phosphate acyltransferase (C14:1) | Glycerol 3-phosphate + cis-tetradec-7-enoyl-[acyl-carrier protein] (n-C14:1) => 1-tetradec-7-enoyl-sn-glycerol 3-phosphate + acyl carrier protein | cytosol | 2.3.1.15 | SA21345_RS07090 and SA21345_RS16125 | -
1-tetradec-7-enoyl-sn-glycerol 3-phosphate O-acyltransferase (n-C14:1) | 1-tetradec-7-enoyl-sn-glycerol 3-phosphate + cis-tetradec-7-enoyl-[acyl-carrier protein] (n-C14:1) => acyl carrier protein + 1,2-ditetradec-7-enoyl-sn-glycerol 3-phosphate | cytosol | 2.3.1.51 | SA21345_RS10255 | -
CDP-diacylglycerol synthetase (n-C14:1) | CTP + H+ + 1,2-ditetradec-7-enoyl-sn-glycerol 3-phosphate => CDP-1,2-ditetradec-7-enoylglycerol + Diphosphate | cytosol | 2.7.7.41 | SA21345_RS15965 | -
Phosphatidylglycerol synthase (n-C14:1) | CDP-1,2-ditetradec-7-enoylglycerol + Glycerol 3-phosphate => CMP + H+ + Phosphatidylglycerophosphate (ditetradec-7-enoyl, n-C14:1) | cytosol | 2.7.8.5 | SA21345_RS15855 | -
Lysophospholipase L1 (2-acylglycerophosphotidate, n-C14:1) | 1-tetradec-7-enoyl-sn-glycerol 3-phosphate + H2O => Glycerol 3-phosphate + H+ + tetradecenoate (n-C14:1) | cytosol | 3.1.1.5 | SA21345_RS15765 or SA21345_RS10460 | -
glycerol-3-phosphate acyltransferase (C16:0) | Glycerol 3-phosphate + Palmitoyl-ACP (n-C16:0ACP) => 1-hexadecanoyl-sn-glycerol 3-phosphate + acyl carrier protein | cytosol | 2.3.1.15 | SA21345_RS07090 and SA21345_RS16125 | -
palmitoyl-1-acylglycerol-3-phosphate O-acyltransferase | 1-hexadecanoyl-sn-glycerol 3-phosphate + Palmitoyl-CoA (n-C16:0CoA) => CoA + 1,2-dihexadecanoyl-sn-glycerol 3-phosphate | cytosol | 2.3.1.51 | SA21345_RS10255 | -
CDP-diacylglycerol synthetase (n-C16:0) | CTP + H+ + 1,2-dihexadecanoyl-sn-glycerol 3-phosphate => CDP-1,2-dihexadecanoylglycerol + Diphosphate | cytosol | 2.7.7.41 | SA21345_RS15965 | -
Phosphatidylglycerol synthase (n-C16:0) | CDP-1,2-dihexadecanoylglycerol + Glycerol 3-phosphate => CMP + H+ + Phosphatidylglycerophosphate (dihexadecanoyl, n-C16:0) | cytosol | 2.7.8.5 | SA21345_RS15855 | -
1-hexadecanoyl-sn-glycerol 3-phosphate O-acyltransferase (n-C16:0) | 1-hexadecanoyl-sn-glycerol 3-phosphate + Palmitoyl-ACP (n-C16:0ACP) => acyl carrier protein + 1,2-dihexadecanoyl-sn-glycerol 3-phosphate | cytosol | 2.3.1.51 | SA21345_RS10255 | -
Lysophospholipase L1 (2-acylglycerophosphotidate, n-C16:0) | 1-hexadecanoyl-sn-glycerol 3-phosphate + H2O => Glycerol 3-phosphate + H+ + Hexadecanoate (n-C16:0) | cytosol | 3.1.1.5 | SA21345_RS10460 or SA21345_RS15765 | -
glycerol-3-phosphate acyltransferase (C16:1) | Glycerol 3-phosphate + cis-hexadec-9-enoyl-[acyl-carrier protein] (n-C16:1) => 1-hexadec-9-enoyl-sn-glycerol 3-phosphate + acyl carrier protein | cytosol | 2.3.1.15 | SA21345_RS07090 and SA21345_RS16125 | -
1-hexadec-7-enoyl-sn-glycerol 3-phosphate O-acyltransferase (n-C16:1) | 1-hexadec-9-enoyl-sn-glycerol 3-phosphate + cis-hexadec-9-enoyl-[acyl-carrier protein] (n-C16:1) => acyl carrier protein + 1,2-dihexadec-9-enoyl-sn-glycerol 3-phosphate | cytosol | 2.3.1.51 | SA21345_RS10255 | -
CDP-diacylglycerol synthetase (n-C16:1) | CTP + H+ + 1,2-dihexadec-9-enoyl-sn-glycerol 3-phosphate => CDP-1,2-dihexadec-9-enoylglycerol + Diphosphate | cytosol | 2.7.7.41 | SA21345_RS15965 | -
Phosphatidylglycerol synthase (n-C16:1) | CDP-1,2-dihexadec-9-enoylglycerol + Glycerol 3-phosphate => CMP + H+ + Phosphatidylglycerophosphate (dihexadec-9-enoyl, n-C16:1) | cytosol | 2.7.8.5 | SA21345_RS15855 | -
Lysophospholipase L1 (2-acylglycerophosphotidate, n-C16:1) | 1-hexadec-9-enoyl-sn-glycerol 3-phosphate + H2O => Glycerol 3-phosphate + H+ + Hexadecenoate (n-C16:1) | cytosol | 3.1.1.5 | SA21345_RS15765 or SA21345_RS10460 | -
glycerol-3-phosphate acyltransferase (C18:0) | Glycerol 3-phosphate + Octadecanoyl-ACP (n-C18:0ACP) => 1-octadecanoyl-sn-glycerol 3-phosphate + acyl carrier protein | cytosol | 2.3.1.15 | SA21345_RS07090 and SA21345_RS16125 | -
1-octadecanoyl-sn-glycerol 3-phosphate O-acyltransferase (n-C18:0) | 1-octadecanoyl-sn-glycerol 3-phosphate + Octadecanoyl-ACP (n-C18:0ACP) => acyl carrier protein + 1,2-dioctadecanoyl-sn-glycerol 3-phosphate | cytosol | 2.3.1.51 | SA21345_RS10255 | -
Phosphatidate phosphatase (n-C18:0) | H2O + 1,2-dioctadecanoyl-sn-glycerol 3-phosphate => 1,2-Diacyl-sn-glycerol (dioctadecanoyl, n-C18:0) + phosphate | cytosol | 3.1.3.4 | - | -
diacylglycerol kinase (n-C18:0) | 1,2-Diacyl-sn-glycerol (dioctadecanoyl, n-C18:0) + ATP => ADP + H+ + 1,2-dioctadecanoyl-sn-glycerol 3-phosphate | cytosol | 2.7.1.107 | SA21345_RS05660 | -
Lysophospholipase L1 (2-acylglycerophosphotidate, n-C18:0) | 1-octadecanoyl-sn-glycerol 3-phosphate + H2O => Glycerol 3-phosphate + H+ + octadecanoate (n-C18:0) | cytosol | 3.1.1.5 | SA21345_RS15765 or SA21345_RS10460 | -
glycerol-3-phosphate acyltransferase (C18:1) | Glycerol 3-phosphate + cis-octadec-11-enoyl-[acyl-carrier protein] (n-C18:1) => 1-octadec-11-enoyl-sn-glycerol 3-phosphate + acyl carrier protein | cytosol | 2.3.1.15 | SA21345_RS07090 and SA21345_RS16125 | -
1-octadec-7-enoyl-sn-glycerol 3-phosphate O-acyltransferase (n-C18:1) | 1-octadec-11-enoyl-sn-glycerol 3-phosphate + cis-octadec-11-enoyl-[acyl-carrier protein] (n-C18:1) => acyl carrier protein + 1,2-dioctadec-11-enoyl-sn-glycerol 3-phosphate | cytosol | 2.3.1.51 | SA21345_RS10255 | -
CDP-diacylglycerol synthetase (n-C18:1) | CTP + H+ + 1,2-dioctadec-11-enoyl-sn-glycerol 3-phosphate => CDP-1,2-dioctadec-11-enoylglycerol + Diphosphate | cytosol | 2.7.7.41 | SA21345_RS15965 | -
Phosphatidylglycerol synthase (n-C18:1) | CDP-1,2-dioctadec-11-enoylglycerol + Glycerol 3-phosphate => CMP + H+ + Phosphatidylglycerophosphate (dioctadec-11-enoyl, n-C18:1) | cytosol | 2.7.8.5 | SA21345_RS15855 | -
Lysophospholipase L1 (2-acylglycerophosphotidate, n-C18:1) | 1-octadec-11-enoyl-sn-glycerol 3-phosphate + H2O => Glycerol 3-phosphate + H+ + octadecenoate (n-C18:1) | cytosol | 3.1.1.5 | SA21345_RS15765 or SA21345_RS10460 | -
anteisopentadecanoyl-glycerol-3-phosphate O-acyltransferase | fa4coa,Anteiso-C15:0 CoA Anteisopentadecanoyl-CoA + Glycerol 3-phosphate + H+ => 1-anteisopentadecanoyl-sn-glycerol 3-phosphate (12-methyl-tetradecanoyl, anteiso-C15) + CoA | cytosol | 2.3.1.15 | SA21345_RS07090 and SA21345_RS16125 | -
anteisopentadecanoyl-1-acylglycerol-3-phosphate O-acyltransferase | 1-anteisopentadecanoyl-sn-glycerol 3-phosphate (12-methyl-tetradecanoyl, anteiso-C15) + fa4coa,Anteiso-C15:0 CoA Anteisopentadecanoyl-CoA => CoA + H+ + 1,2-dianteisopentadecanoyl-sn-glycerol 3-phosphate (12-methyl-tetradecanoyl, anteiso-C15) | cytosol | 2.3.1.51 | SA21345_RS10255 | -
anteisopentadecanoyl-phosphatidate cytidylyltransferase | CTP + H+ + 1,2-dianteisopentadecanoyl-sn-glycerol 3-phosphate (12-methyl-tetradecanoyl, anteiso-C15) => CDP-1,2-dianteisopentadecanoylglycerol (12-methyl-tetradecanoyl, anteiso-C15) + Diphosphate | cytosol | 2.7.7.41 | SA21345_RS15965 | -
anteisopentadecanoyl-CDPdiacylglycerolsn-glycerol-3-phosphate 3-phosphatidyltransferase | CDP-1,2-dianteisopentadecanoylglycerol (12-methyl-tetradecanoyl, anteiso-C15) + Glycerol 3-phosphate => CMP + H+ + Phosphatidylglycerophosphate (12-methyl-tetradecanoyl, anteiso-C15) | cytosol | 2.7.8.5 | SA21345_RS15855 | -
anteisoheptadecanoyl-glycerol-3-phosphate O-acyltransferase | fa12coa,Anteiso-C17:0 CoA Anteisoheptadecanoyl-CoA + Glycerol 3-phosphate => 1-anteisoheptadecanoyl-sn-glycerol 3-phosphate (14-methyl-hexadecanoyl, anteiso-C17) + CoA | cytosol | 2.3.1.15 | SA21345_RS16125 and SA21345_RS07090 | -
anteisoheptadecanoyl-1-acylglycerol-3-phosphate O-acyltransferase | 1-anteisoheptadecanoyl-sn-glycerol 3-phosphate (14-methyl-hexadecanoyl, anteiso-C17) + fa12coa,Anteiso-C17:0 CoA Anteisoheptadecanoyl-CoA => CoA + 1,2-dianteisoheptadecanoyl-sn-glycerol 3-phosphate (14-methyl-hexadecanoyl, anteiso-C17) | cytosol | 2.3.1.51 | SA21345_RS10255 | -
anteisoheptadecanoyl-phosphatidate cytidylyltransferase | CTP + H+ + 1,2-dianteisoheptadecanoyl-sn-glycerol 3-phosphate (14-methyl-hexadecanoyl, anteiso-C17) => CDP-1,2-dianteisoheptadecanoylglycerol (14-methyl-hexadecanoyl, anteiso-C17) + Diphosphate | cytosol | 2.7.7.41 | SA21345_RS15965 | -
anteisoheptadecanoyl-CDPdiacylglycerolsn-glycerol-3-phosphate 3-phosphatidyltransferase | CDP-1,2-dianteisoheptadecanoylglycerol (14-methyl-hexadecanoyl, anteiso-C17) + Glycerol 3-phosphate => CMP + H+ + Phosphatidylglycerophosphate (14-methyl-hexadecanoyl, anteiso-C17) | cytosol | 2.7.8.5 | SA21345_RS15855 | -
anteisoheptadecanoyl-Phosphatidylglycerophosphate phosphohydrolase | H2O + Phosphatidylglycerophosphate (14-methyl-hexadecanoyl, anteiso-C17) => Phosphatidylglycerol (14-methyl-hexadecanoyl, anteiso-C17) + phosphate | cytosol | 3.1.3.27 | - | -
anteisoheptadecanoyl-CDPdiacylglycerol-serine O-phosphatidyltransferase | CDP-1,2-dianteisoheptadecanoylglycerol (14-methyl-hexadecanoyl, anteiso-C17) + L-serine => CMP + H+ + Phosphatidylserine (14-methyl-hexadecanoyl, anteiso-C17) | cytosol | 2.7.8.8 | - | -
anteisoheptadecanoyl-phosphatidylserine decarboxylase | H+ + Phosphatidylserine (14-methyl-hexadecanoyl, anteiso-C17) => CO2 + Phosphatidylethanolamine (14-methyl-hexadecanoyl, anteiso-C17) | cytosol | 4.1.1.65 | - | -
anteisoheptadecanoyl-phosphatidic acid phosphatase | H2O + 1,2-dianteisoheptadecanoyl-sn-glycerol 3-phosphate (14-methyl-hexadecanoyl, anteiso-C17) => 1,2-Dianteisoheptadecanoyl-sn-glycerol + phosphate | cytosol | 3.1.3.4 | - | -
anteisoheptadecanoyl-UDP-glucosyltransferase (monoglucosyl) | 1,2-Dianteisoheptadecanoyl-sn-glycerol + UDPglucose <=> H+ + Monoglucosyl-1,2 dianteisoheptadecanoylglycerol + UDP | cytosol | - | SA21345_RS13295 | -
anteisoheptadecanoyl-UDP-glucosyltransferase (diglucosyl) | Monoglucosyl-1,2 dianteisoheptadecanoylglycerol + UDPglucose <=> Diglucosyl-1,2 dianteisoheptadecanoylglycerol + H+ + UDP | cytosol | - | SA21345_RS13295 | -
anteisoheptadecanoyl-Diacylglycerol kinase | 1,2-Dianteisoheptadecanoyl-sn-glycerol + ATP => ADP + H+ + 1,2-dianteisoheptadecanoyl-sn-glycerol 3-phosphate (14-methyl-hexadecanoyl, anteiso-C17) | cytosol | 2.7.1.107 | SA21345_RS05660 | -
isotetradecanoyl-glycerol-3-phosphate O-acyltransferase | Glycerol 3-phosphate + H+ + fa1coa,Iso-C14:0 CoA Isotetradecanoyl-CoA => 1-isotetradecanoyl-sn-glycerol 3-phosphate (12-methyl-tridecanoyl, iso-C14) + CoA | cytosol | 2.3.1.15 | SA21345_RS16125 and SA21345_RS07090 | -
isotetradecanoyl-1-acylglycerol-3-phosphate O-acyltransferase | 1-isotetradecanoyl-sn-glycerol 3-phosphate (12-methyl-tridecanoyl, iso-C14) + fa1coa,Iso-C14:0 CoA Isotetradecanoyl-CoA => CoA + H+ + 1,2-diisotetradecanoyl-sn-glycerol 3-phosphate (12-methyl-tridecanoyl, iso-C14) | cytosol | 2.3.1.51 | SA21345_RS10255 | -
isotetradecanoyl-phosphatidate cytidylyltransferase | CTP + H+ + 1,2-diisotetradecanoyl-sn-glycerol 3-phosphate (12-methyl-tridecanoyl, iso-C14) => CDP-1,2-diisotetradecanoylglycerol (12-methyl-tridecanoyl, iso-C14) + Diphosphate | cytosol | 2.7.7.41 | SA21345_RS15965 | -
isotetradecanoyl-CDPdiacylglycerolsn-glycerol-3-phosphate 3-phosphatidyltransferase | CDP-1,2-diisotetradecanoylglycerol (12-methyl-tridecanoyl, iso-C14) + Glycerol 3-phosphate => CMP + H+ + Phosphatidylglycerophosphate (12-methyltridecanoyl, iso-C14) | cytosol | 2.7.8.5 | SA21345_RS15855 | -
isopentadecanoyl-glycerol-3-phosphate O-acyltransferase | Glycerol 3-phosphate + H+ + fa3coa,Iso-C15:0 CoA Isopentadecanoyl-CoA => 1-isopentadecanoyl-sn-glycerol 3-phosphate (13-methyl-tetradecanoyl, iso-C15) + CoA | cytosol | 2.3.1.15 | SA21345_RS07090 and SA21345_RS16125 | -
isopentadecanoyl-1-acylglycerol-3-phosphate O-acyltransferase | 1-isopentadecanoyl-sn-glycerol 3-phosphate (13-methyl-tetradecanoyl, iso-C15) + fa3coa,Iso-C15:0 CoA Isopentadecanoyl-CoA => CoA + H+ + 1,2-diisopentadecanoyl-sn-glycerol 3-phosphate (13-methyl-tetradecanoyl, iso-C15) | cytosol | 2.3.1.51 | SA21345_RS10255 | -
isopentadecanoyl-phosphatidate cytidylyltransferase | CTP + H+ + 1,2-diisopentadecanoyl-sn-glycerol 3-phosphate (13-methyl-tetradecanoyl, iso-C15) => CDP-1,2-diisopentadecanoylglycerol (13-methyl-tetradecanoyl, iso-C15) + Diphosphate | cytosol | 2.7.7.41 | SA21345_RS15965 | -
isopentadecanoyl-CDPdiacylglycerolsn-glycerol-3-phosphate 3-phosphatidyltransferase | CDP-1,2-diisopentadecanoylglycerol (13-methyl-tetradecanoyl, iso-C15) + Glycerol 3-phosphate => CMP + H+ + Phosphatidylglycerophosphate (13-methyltetradecanoyl, iso-C15) | cytosol | 2.7.8.5 | SA21345_RS15855 | -
isohexadecanoyl-glycerol-3-phosphate O-acyltransferase | Glycerol 3-phosphate + H+ + fa6coa,Iso-C16:0 CoA Isohexadecanoyl-CoA => 1-isohexadecanoyl-sn-glycerol 3-phosphate (14-methyl-pentadecanoyl, iso-C16) + CoA | cytosol | 2.3.1.15 | SA21345_RS16125 and SA21345_RS07090 | -
isohexadecanoyl-1-acylglycerol-3-phosphate O-acyltransferase | 1-isohexadecanoyl-sn-glycerol 3-phosphate (14-methyl-pentadecanoyl, iso-C16) + fa6coa,Iso-C16:0 CoA Isohexadecanoyl-CoA => CoA + H+ + 1,2-diisohexadecanoyl-sn-glycerol 3-phosphate (14-methyl-pentadecanoyl, iso-C16) | cytosol | 2.3.1.51 | SA21345_RS10255 | -
isohexadecanoyl-phosphatidate cytidylyltransferase | CTP + H+ + 1,2-diisohexadecanoyl-sn-glycerol 3-phosphate (14-methyl-pentadecanoyl, iso-C16) => CDP-1,2-diisohexadecanoylglycerol (14-methyl-pentadecanoyl, iso-C16) + Diphosphate | cytosol | 2.7.7.41 | SA21345_RS15965 | -
isohexadecanoyl-CDPdiacylglycerolsn-glycerol-3-phosphate 3-phosphatidyltransferase | CDP-1,2-diisohexadecanoylglycerol (14-methyl-pentadecanoyl, iso-C16) + Glycerol 3-phosphate => CMP + H+ + Phosphatidylglycerophosphate (14-methylpentadecanoyl, iso-C16) | cytosol | 2.7.8.5 | SA21345_RS15855 | -
isoheptadecanoyl-glycerol-3-phosphate O-acyltransferase | Glycerol 3-phosphate + fa11coa, Iso-C17:0 CoA Isoheptadecanoyl-CoA => 1-isoheptadecanoyl-sn-glycerol 3-phosphate (15-methyl-hexadecanoyl, iso-C17) + CoA | cytosol | 2.3.1.15 | SA21345_RS07090 and SA21345_RS16125 | -
isoheptadecanoyl-1-acylglycerol-3-phosphate O-acyltransferase | 1-isoheptadecanoyl-sn-glycerol 3-phosphate (15-methyl-hexadecanoyl, iso-C17) + fa11coa, Iso-C17:0 CoA Isoheptadecanoyl-CoA => CoA + 1,2-diisoheptadecanoyl-sn-glycerol 3-phosphate (15-methyl-hexadecanoyl, iso-C17) | cytosol | 2.3.1.51 | SA21345_RS10255 | -
isoheptadecanoyl-phosphatidate cytidylyltransferase | CTP + H+ + 1,2-diisoheptadecanoyl-sn-glycerol 3-phosphate (15-methyl-hexadecanoyl, iso-C17) => CDP-1,2-diisoheptadecanoylglycerol (15-methyl-hexadecanoyl, iso-C17) + Diphosphate | cytosol | 2.7.7.41 | SA21345_RS15965 | -
isoheptadecanoyl-CDPdiacylglycerolsn-glycerol-3-phosphate 3-phosphatidyltransferase | CDP-1,2-diisoheptadecanoylglycerol (15-methyl-hexadecanoyl, iso-C17) + Glycerol 3-phosphate => CMP + H+ + Phosphatidylglycerophosphate (15-methyl-hexadecanoyl, iso-C17) | cytosol | 2.7.8.5 | SA21345_RS15855 | -
isoheptadecanoyl-Phosphatidylglycerophosphate phosphohydrolase | H2O + Phosphatidylglycerophosphate (15-methyl-hexadecanoyl, iso-C17) => Phosphatidylglycerol (15-methyl-hexadecanoyl, iso-C17) + phosphate | cytosol | 3.1.3.27 | - | -
isoheptadecanoyl-CDPdiacylglycerol-serine O-phosphatidyltransferase | CDP-1,2-diisoheptadecanoylglycerol (15-methyl-hexadecanoyl, iso-C17) + L-serine => CMP + H+ + Phosphatidylserine (15-methyl-hexadecanoyl, iso-C17) | cytosol | 2.7.8.8 | - | -
isoheptadecanoyl-phosphatidylserine decarboxylase | H+ + Phosphatidylserine (15-methyl-hexadecanoyl, iso-C17) => CO2 + Phosphatidylethanolamine (15-methyl-hexadecanoyl, iso-C17) | cytosol | 4.1.1.65 | - | -
isoheptadecanoyl-phosphatidic acid phosphatase | H2O + 1,2-diisoheptadecanoyl-sn-glycerol 3-phosphate (15-methyl-hexadecanoyl, iso-C17) => 1,2-Diisoheptadecanoyl-sn-glycerol + phosphate | cytosol | 3.1.3.4 | - | -
isoheptadecanoyl-Diacylglycerol kinase | 1,2-Diisoheptadecanoyl-sn-glycerol + ATP => ADP + H+ + 1,2-diisoheptadecanoyl-sn-glycerol 3-phosphate (15-methyl-hexadecanoyl, iso-C17) | cytosol | 2.7.1.107 | SA21345_RS05660 | -
glycerol-3-phosphate cytidylyltransferase | CTP + Glycerol 3-phosphate + H+ => CDPglycerol + Diphosphate | cytosol | 2.7.7.39 | SA21345_RS13025 | -
Glycerol-3-Phosphate Dehydrogenase (NAD) | Glycerol 3-phosphate + NAD+ <=> Dihydroxyacetone phosphate + H+ + NADH | cytosol | 1.1.1.94 | SA21345_RS16845 | -
Alkaline Phosphatase | Dihydroxyacetone phosphate + H2O => glycerone + phosphate | cytosol | 3.1.3.1 | SA21345_RS05280 | -
glycerol-3-phosphate dehydrogenase (NADP) | Glycerol 3-phosphate + NADP+ => Dihydroxyacetone phosphate + H+ + NADPH | cytosol | 1.1.1.94 | SA21345_RS16845 | -
glycerol-3-phosphate dehydrogenase (ubiquinone-8) | Glycerol 3-phosphate + Ubiquinone-8 => Dihydroxyacetone phosphate + Ubiquinol-8 | cytosol | 1.1.99.5 | SA21345_RS15770 | -
glycerol-3-phosphate dehydrogenase (menaquinone-8) | Glycerol 3-phosphate + Menaquinone 8 => Dihydroxyacetone phosphate + Menaquinol 8 | cytosol | 1.1.99.5 | SA21345_RS15770 | -
glycerol-3-phosphate dehydrogenase (demethylmenaquinone-8) | 2-Demethylmenaquinone 8 + Glycerol 3-phosphate => 2-Demethylmenaquinol 8 + Dihydroxyacetone phosphate | cytosol | 1.1.99.5 | SA21345_RS15770 | -
glycerol 3 phosphate dehydrogenase FAD irreversible | FAD + Glycerol 3-phosphate => Dihydroxyacetone phosphate + FADH2 | cytosol | - | SA21345_RS15770 | -
Phosphatidylserine syntase (n-C18:0) | CDP-1,2-dioctadecanoylglycerol + L-serine => CMP + H+ + phosphatidylserine (dioctadecanoyl, n-C18:0) | cytosol | 2.7.8.8 | - | -
Phosphatidylserine decarboxylase (n-C18:0) | H+ + phosphatidylserine (dioctadecanoyl, n-C18:0) => CO2 + phosphatidylethanolamine (dioctadecanoyl, n-C18:0) | cytosol | 4.1.1.65 | - | -
anteisopentadecanoyl-UDP-glucosyltransferase (monoglucosyl) | 1,2-Dianteisopentadecanoyl-sn-glycerol + UDPglucose <=> H+ + Monoglucosyl-1,2 dianteisopentadecanoylglycerol + UDP | cytosol | - | SA21345_RS13295 | -
anteisopentadecanoyl-UDP-glucosyltransferase (diglucosyl) | Monoglucosyl-1,2 dianteisopentadecanoylglycerol + UDPglucose <=> Diglucosyl-1,2 dianteisopentadecanoylglycerol + H+ + UDP | cytosol | - | SA21345_RS13295 | -
6-carboxyhexanoate-CoA ligase | ATP + CoA + Pimelate => AMP + Pimeloyl-CoA + Diphosphate | cytosol | 6.2.1.14 | - | -
diacylglycerol kinase (n-C12:0) | 1,2-Diacyl-sn-glycerol (didodecanoyl, n-C12:0) + ATP => ADP + H+ + 1,2-didodecanoyl-sn-glycerol 3-phosphate | cytosol | 2.7.1.107 | SA21345_RS05660 | -
diacylglycerol kinase (n-C14:0) | 1,2-Diacyl-sn-glycerol (ditetradecanoyl, n-C14:0) + ATP => ADP + H+ + 1,2-ditetradecanoyl-sn-glycerol 3-phosphate | cytosol | 2.7.1.107 | SA21345_RS05660 | -
diacylglycerol kinase (n-C14:1) | 1,2-Diacyl-sn-glycerol (ditetradec-7-enoyl, n-C14:1) + ATP => ADP + H+ + 1,2-ditetradec-7-enoyl-sn-glycerol 3-phosphate | cytosol | 2.7.1.107 | SA21345_RS05660 | -
diacylglycerol kinase (n-C16:0) | 1,2-Diacyl-sn-glycerol (dihexadecanoyl, n-C16:0) + ATP => ADP + H+ + 1,2-dihexadecanoyl-sn-glycerol 3-phosphate | cytosol | 2.7.1.107 | SA21345_RS05660 | -
diacylglycerol kinase (n-C16:1) | 1,2-Diacyl-sn-glycerol (dihexadec-9-enoyl, n-C16:1) + ATP => ADP + H+ + 1,2-dihexadec-9-enoyl-sn-glycerol 3-phosphate | cytosol | 2.7.1.107 | SA21345_RS05660 | -
diacylglycerol kinase (n-C18:1) | 1,2-Diacyl-sn-glycerol (dioctadec-11-enoyl, n-C18:1) + ATP => ADP + H+ + 1,2-dioctadec-11-enoyl-sn-glycerol 3-phosphate | cytosol | 2.7.1.107 | SA21345_RS05660 | -
Glycerophosphodiester Phosphodiesterase (Glycerophosphocholine) | sn-Glycero-3-phosphocholine + H2O => Choline + Glycerol 3-phosphate + H+ | cytosol | 3.1.4.2, 3.1.4.46 | (SA21345_RS12310 or SA21345_RS10225) or (SA21345_RS14415 or SA21345_RS09670) | -
anteisopentadecanoyl-Diacylglycerol kinase | 1,2-Dianteisopentadecanoyl-sn-glycerol + ATP => ADP + H+ + 1,2-dianteisopentadecanoyl-sn-glycerol 3-phosphate (12-methyl-tetradecanoyl, anteiso-C15) | cytosol | 2.7.1.107 | SA21345_RS05660 | -
isohexadecanoyl-Diacylglycerol kinase | 1,2-Diisohexadecanoyl-sn-glycerol + ATP => ADP + H+ + 1,2-diisohexadecanoyl-sn-glycerol 3-phosphate (14-methyl-pentadecanoyl, iso-C16) | cytosol | 2.7.1.107 | SA21345_RS05660 | -
isopentadecanoyl-Diacylglycerol kinase | 1,2-Diisopentadecanoyl-sn-glycerol + ATP => ADP + H+ + 1,2-diisopentadecanoyl-sn-glycerol 3-phosphate (13-methyl-tetradecanoyl, iso-C15) | cytosol | 2.7.1.107 | SA21345_RS05660 | -
isotetradecanoyl-Diacylglycerol kinase | 1,2-Diisotetradecanoyl-sn-glycerol + ATP => ADP + H+ + 1,2-diisotetradecanoyl-sn-glycerol 3-phosphate (12-methyl-tridecanoyl, iso-C14) | cytosol | 2.7.1.107 | SA21345_RS05660 | -
Lysophospholipase L1 (2-acylglycerophosphoethanolamine, n-C12:0) | 1-Acyl-sn-glycero-3-phosphoethanolamine (n-C12:0) + H2O => laurate + sn-Glycero-3-phosphoethanolamine + H+ | cytosol | 3.1.1.5 | SA21345_RS10460 or SA21345_RS15765 | -
Glycerophosphodiester phosphodiesterase (Glycerophosphoethanolamine) | sn-Glycero-3-phosphoethanolamine + H2O => Ethanolamine + Glycerol 3-phosphate + H+ | cytosol | 3.1.4.46 | (SA21345_RS10225 or SA21345_RS12310) or (SA21345_RS14415 or SA21345_RS09670) | -
Lysophospholipase L1 (2-acylglycerophosphoethanolamine, n-C14:0) | 1-Acyl-sn-glycero-3-phosphoethanolamine (n-C14:0) + H2O => sn-Glycero-3-phosphoethanolamine + H+ + tetradecanoate (n-C14:0) | cytosol | 3.1.1.5 | SA21345_RS15765 or SA21345_RS10460 | -
Lysophospholipase L1 (2-acylglycerophosphoethanolamine, n-C14:1) | 1-Acyl-sn-glycero-3-phosphoethanolamine (n-C14:1) + H2O => sn-Glycero-3-phosphoethanolamine + H+ + tetradecenoate (n-C14:1) | cytosol | 3.1.1.5 | SA21345_RS10460 or SA21345_RS15765 | -
Lysophospholipase L1 (2-acylglycerophosphoethanolamine, n-C16:0) | 1-Acyl-sn-glycero-3-phosphoethanolamine (n-C16:0) + H2O => sn-Glycero-3-phosphoethanolamine + H+ + Hexadecanoate (n-C16:0) | cytosol | 3.1.1.5 | SA21345_RS10460 or SA21345_RS15765 | -
Lysophospholipase L1 (2-acylglycerophosphoethanolamine, n-C16:1) | 1-Acyl-sn-glycero-3-phosphoethanolamine (n-C16:1) + H2O => sn-Glycero-3-phosphoethanolamine + H+ + Hexadecenoate (n-C16:1) | cytosol | 3.1.1.5 | SA21345_RS15765 or SA21345_RS10460 | -
Lysophospholipase L1 (2-acylglycerophosphoethanolamine, n-C18:0) | 1-Acyl-sn-glycero-3-phosphoethanolamine (n-C18:0) + H2O => sn-Glycero-3-phosphoethanolamine + H+ + octadecanoate (n-C18:0) | cytosol | 3.1.1.5 | SA21345_RS15765 or SA21345_RS10460 | -
Lysophospholipase L1 (2-acylglycerophosphoethanolamine, n-C18:1) | 1-Acyl-sn-glycero-3-phosphoethanolamine (n-C18:1) + H2O => sn-Glycero-3-phosphoethanolamine + H+ + octadecenoate (n-C18:1) | cytosol | 3.1.1.5 | SA21345_RS10460 or SA21345_RS15765 | -
Lysophospholipase L1 (2-acylglycerophosphoglycerol, n-C12:0) | 1-Acyl-sn-glycero-3-phosphoglycerol (n-C12:0) + H2O => laurate + Glycerophosphoglycerol + H+ | cytosol | 3.1.1.5 | SA21345_RS10460 or SA21345_RS15765 | -
Glycerophosphodiester phosphodiesterase (Glycerophosphoglycerol) | Glycerophosphoglycerol + H2O => Glycerol 3-phosphate + Glycerol + H+ | cytosol | 3.1.4.46 | (SA21345_RS12310 or SA21345_RS10225) or (SA21345_RS14415 or SA21345_RS09670) | -
Lysophospholipase L1 (2-acylglycerophosphoglycerol, n-C14:0) | 1-Acyl-sn-glycero-3-phosphoglycerol (n-C14:0) + H2O => Glycerophosphoglycerol + H+ + tetradecanoate (n-C14:0) | cytosol | 3.1.1.5 | SA21345_RS15765 or SA21345_RS10460 | -
Lysophospholipase L1 (2-acylglycerophosphoglycerol, n-C14:1) | 1-Acyl-sn-glycero-3-phosphoglycerol (n-C14:1) + H2O => Glycerophosphoglycerol + H+ + tetradecenoate (n-C14:1) | cytosol | 3.1.1.5 | SA21345_RS10460 or SA21345_RS15765 | -
Lysophospholipase L1 (2-acylglycerophosphoglycerol, n-C16:0) | 1-Acyl-sn-glycero-3-phosphoglycerol (n-C16:0) + H2O => Glycerophosphoglycerol + H+ + Hexadecanoate (n-C16:0) | cytosol | 3.1.1.5 | SA21345_RS15765 or SA21345_RS10460 | -
Lysophospholipase L1 (2-acylglycerophosphoglycerol, n-C16:1) | 1-Acyl-sn-glycero-3-phosphoglycerol (n-C16:1) + H2O => Glycerophosphoglycerol + H+ + Hexadecenoate (n-C16:1) | cytosol | 3.1.1.5 | SA21345_RS15765 or SA21345_RS10460 | -
Lysophospholipase L1 (2-acylglycerophosphoglycerol, n-C18:0) | 1-Acyl-sn-glycero-3-phosphoglycerol (n-C18:0) + H2O => Glycerophosphoglycerol + H+ + octadecanoate (n-C18:0) | cytosol | 3.1.1.5 | SA21345_RS15765 or SA21345_RS10460 | -
Lysophospholipase L1 (2-acylglycerophosphoglycerol, n-C18:1) | 1-Acyl-sn-glycero-3-phosphoglycerol (n-C18:1) + H2O => Glycerophosphoglycerol + H+ + octadecenoate (n-C18:1) | cytosol | 3.1.1.5 | SA21345_RS10460 or SA21345_RS15765 | -
Lysophospholipase L2 (2-acylglycerophosphotidate, n-C12:0) | 2-dodecanoyl-sn-glycerol 3-phosphate + H2O => laurate + Glycerol 3-phosphate + 2 H+ | cytosol | 3.1.1.5 | SA21345_RS15765 or SA21345_RS10460 | -
Lysophospholipase L2 (2-acylglycerophosphotidate, n-C14:0) | 2-tetradecanoyl-sn-glycerol 3-phosphate + H2O => Glycerol 3-phosphate + 2 H+ + tetradecanoate (n-C14:0) | cytosol | 3.1.1.5 | SA21345_RS15765 or SA21345_RS10460 | -
Lysophospholipase L2 (2-acylglycerophosphotidate, n-C14:1) | 2-tetradec-7-enoyl-sn-glycerol 3-phosphate + H2O => Glycerol 3-phosphate + 2 H+ + tetradecenoate (n-C14:1) | cytosol | 3.1.1.5 | SA21345_RS15765 or SA21345_RS10460 | -
Lysophospholipase L2 (2-acylglycerophosphotidate, n-C16:0) | 2-hexadecanoyl-sn-glycerol 3-phosphate + H2O => Glycerol 3-phosphate + 2 H+ + Hexadecanoate (n-C16:0) | cytosol | 3.1.1.5 | SA21345_RS10460 or SA21345_RS15765 | -
Lysophospholipase L2 (2-acylglycerophosphotidate, n-C16:1) | 2-hexadec-9-enoyl-sn-glycerol 3-phosphate + H2O => Glycerol 3-phosphate + 2 H+ + Hexadecenoate (n-C16:1) | cytosol | 3.1.1.5 | SA21345_RS10460 or SA21345_RS15765 | -
Lysophospholipase L2 (2-acylglycerophosphotidate, n-C18:0) | 2-octadecanoyl-sn-glycerol 3-phosphate + H2O => Glycerol 3-phosphate + 2 H+ + octadecanoate (n-C18:0) | cytosol | 3.1.1.5 | SA21345_RS10460 or SA21345_RS15765 | -
Lysophospholipase L2 (2-acylglycerophosphotidate, n-C18:1) | 2-octadec-11-enoyl-sn-glycerol 3-phosphate + H2O => Glycerol 3-phosphate + 2 H+ + octadecenoate (n-C18:1) | cytosol | 3.1.1.5 | SA21345_RS15765 or SA21345_RS10460 | -
Lysophospholipase L2 (2-acylglycerophosphoethanolamine, n-C12:0) | 2-Acyl-sn-glycero-3-phosphoethanolamine (n-C12:0) + H2O => laurate + sn-Glycero-3-phosphoethanolamine + H+ | cytosol | 3.1.1.5 | SA21345_RS10460 or SA21345_RS15765 | -
Lysophospholipase L2 (2-acylglycerophosphoethanolamine, n-C14:0) | 2-Acyl-sn-glycero-3-phosphoethanolamine (n-C14:0) + H2O => sn-Glycero-3-phosphoethanolamine + H+ + tetradecanoate (n-C14:0) | cytosol | 3.1.1.5 | SA21345_RS10460 or SA21345_RS15765 | -
Lysophospholipase L2 (2-acylglycerophosphoethanolamine, n-C14:1) | 2-Acyl-sn-glycero-3-phosphoethanolamine (n-C14:1) + H2O => sn-Glycero-3-phosphoethanolamine + H+ + tetradecenoate (n-C14:1) | cytosol | 3.1.1.5 | SA21345_RS10460 or SA21345_RS15765 | -
Lysophospholipase L2 (2-acylglycerophosphoethanolamine, n-C16:0) | 2-Acyl-sn-glycero-3-phosphoethanolamine (n-C16:0) + H2O => sn-Glycero-3-phosphoethanolamine + H+ + Hexadecanoate (n-C16:0) | cytosol | 3.1.1.5 | SA21345_RS15765 or SA21345_RS10460 | -
Lysophospholipase L2 (2-acylglycerophosphoethanolamine, n-C16:1) | 2-Acyl-sn-glycero-3-phosphoethanolamine (n-C16:1) + H2O => sn-Glycero-3-phosphoethanolamine + H+ + Hexadecenoate (n-C16:1) | cytosol | 3.1.1.5 | SA21345_RS15765 or SA21345_RS10460 | -
Lysophospholipase L2 (2-acylglycerophosphoethanolamine, n-C18:0) | 2-Acyl-sn-glycero-3-phosphoethanolamine (n-C18:0) + H2O => sn-Glycero-3-phosphoethanolamine + H+ + octadecanoate (n-C18:0) | cytosol | 3.1.1.5 | SA21345_RS15765 or SA21345_RS10460 | -
Lysophospholipase L2 (2-acylglycerophosphoethanolamine, n-C18:1) | 2-Acyl-sn-glycero-3-phosphoethanolamine (n-C18:1) + H2O => sn-Glycero-3-phosphoethanolamine + H+ + octadecenoate (n-C18:1) | cytosol | 3.1.1.5 | SA21345_RS15765 or SA21345_RS10460 | -
Lysophospholipase L2 (2-acylglycerophosphoglycerol, n-C12:0) | 2-Acyl-sn-glycero-3-phosphoglycerol (n-C12:0) + H2O => laurate + Glycerophosphoglycerol + H+ | cytosol | 3.1.1.5 | SA21345_RS10460 or SA21345_RS15765 | -
Lysophospholipase L2 (2-acylglycerophosphoglycerol, n-C14:0) | 2-Acyl-sn-glycero-3-phosphoglycerol (n-C14:0) + H2O => Glycerophosphoglycerol + H+ + tetradecanoate (n-C14:0) | cytosol | 3.1.1.5 | SA21345_RS15765 or SA21345_RS10460 | -
Lysophospholipase L2 (2-acylglycerophosphoglycerol, n-C14:1) | 2-Acyl-sn-glycero-3-phosphoglycerol (n-C14:1) + H2O => Glycerophosphoglycerol + H+ + tetradecenoate (n-C14:1) | cytosol | 3.1.1.5 | SA21345_RS15765 or SA21345_RS10460 | -
Lysophospholipase L2 (2-acylglycerophosphoglycerol, n-C16:0) | 2-Acyl-sn-glycero-3-phosphoglycerol (n-C16:0) + H2O => Glycerophosphoglycerol + H+ + Hexadecanoate (n-C16:0) | cytosol | 3.1.1.5 | SA21345_RS15765 or SA21345_RS10460 | -
Lysophospholipase L2 (2-acylglycerophosphoglycerol, n-C16:1) | 2-Acyl-sn-glycero-3-phosphoglycerol (n-C16:1) + H2O => Glycerophosphoglycerol + H+ + Hexadecenoate (n-C16:1) | cytosol | 3.1.1.5 | SA21345_RS15765 or SA21345_RS10460 | -
Lysophospholipase L2 (2-acylglycerophosphoglycerol, n-C18:0) | 2-Acyl-sn-glycero-3-phosphoglycerol (n-C18:0) + H2O => Glycerophosphoglycerol + H+ + octadecanoate (n-C18:0) | cytosol | 3.1.1.5 | SA21345_RS10460 or SA21345_RS15765 | -
Lysophospholipase L2 (2-acylglycerophosphoglycerol, n-C18:1) | 2-Acyl-sn-glycero-3-phosphoglycerol (n-C18:1) + H2O => Glycerophosphoglycerol + H+ + octadecenoate (n-C18:1) | cytosol | 3.1.1.5 | SA21345_RS15765 or SA21345_RS10460 | -

Genes: SA21345_RS16120, SA21345_RS10255, SA21345_RS13295, SA21345_RS05280, SA21345_RS04245, SA21345_RS05460, SA21345_RS05660, SA21345_RS15965, SA21345_RS16125, SA21345_RS07090, SA21345_RS13025, SA21345_RS16845, SA21345_RS15770, SA21345_RS15775, SA21345_RS12310, SA21345_RS10225, SA21345_RS14415, SA21345_RS09670, SA21345_RS15765, SA21345_RS10460, SA21345_RS15855

Subsystem: Glycerophospholipid metabolism